Cardiolipin Biosynthesis CL(a-13:0/i-21:0/18:2(9Z,11Z)/i-19:0)[rac] (SMP0528956)

Organism: Mus musculus
Category: Metabolite Pathway / Metabolic

Description:
Cardiolipin (CL) is an important component of the inner mitochondrial membrane where it constitutes about 20% of the total lipid composition. It is essential for the optimal function of numerous enzymes that are involved in mitochondrial energy metabolism (Wikipedia). Cardiolipin biosynthesis occurs mainly in the mitochondria, but there also exists an alternative synthesis route for CDP-diacylglycerol that takes place in the endoplasmic reticulum. This second route may supplement this pathway. All membrane-localized enzymes are coloured dark green in the image. First, dihydroxyacetone phosphate (or glycerone phosphate) from glycolysis is used by the cytosolic enzyme glycerol-3-phosphate dehydrogenase [NAD(+)] to synthesize sn-glycerol 3-phosphate. Second, the mitochondrial outer membrane enzyme glycerol-3-phosphate acyltransferase esterifies an acyl-group to the sn-1 position of sn-glycerol 3-phosphate to form 1-acyl-sn-glycerol 3-phosphate (lysophosphatidic acid or LPA). Third, the enzyme 1-acyl-sn-glycerol-3-phosphate acyltransferase converts LPA into phosphatidic acid (PA or 1,2-diacyl-sn-glycerol 3-phosphate) by esterifying an acyl-group to the sn-2 position of the glycerol backbone. PA is then transferred to the inner mitochondrial membrane to continue cardiolipin synthesis. Fourth, magnesium-dependent phosphatidate cytidylyltransferase catalyzes the conversion of PA into CDP-diacylglycerol. Fifth, CDP-diacylglycerol--glycerol-3-phosphate 3-phosphatidyltransferase synthesizes phosphatidylglycerophosphate (PGP). Sixth, phosphatidylglycerophosphatase and protein-tyrosine phosphatase dephosphorylates PGP to form phosphatidylglycerol (PG). Last, cardiolipin synthase catalyzes the synthesis of cardiolipin by transferring a phosphatidyl group from a second CDP-diacylglycerol to PG. It requires a divalent metal cation cofactor.

Reactions among these elements:
1. Dihydroxyacetone phosphate + NADH => Glycerol 3-phosphate + NAD; catalyst: Glycerol-3-phosphate dehydrogenase [NAD(+)], cytoplasmic (Gpd1)
2. Anteisotridecanoyl-CoA + Glycerol 3-phosphate => Coenzyme A + LysoPA(a-13:0/0:0); catalyst: Glycerol-3-phosphate acyltransferase
3. LysoPA(a-13:0/0:0) + Isoheneicosanoyl-CoA => PA(a-13:0/i-21:0) + Coenzyme A; catalyst: 1-Acyl-sn-glycerol-3-phosphate acyltransferase epsilon
4. Cytidine triphosphate + PA(a-13:0/i-21:0) => Pyrophosphate + CDP-DG(a-13:0/i-21:0); catalyst: Phosphatidate cytidylyltransferase 2
5. CDP-DG(a-13:0/i-21:0) + Glycerol 3-phosphate => PGP(a-13:0/i-21:0) + Cytidine monophosphate; catalyst: CDP-diacylglycerol--glycerol-3-phosphate 3-phosphatidyltransferase, mitochondrial

Proteins:
Glycerol-3-phosphate dehydrogenase [NAD(+)], cytoplasmic (Gpd1, P13707); Glycerol-3-phosphate dehydrogenase [NAD(+)], cytoplasmic (Gpd1, Q5DTS5); 1-Acyl-sn-glycerol-3-phosphate acyltransferase epsilon (Agpat5, Q9D1E8); 1-acyl-sn-glycerol-3-phosphate acyltransferase epsilon (Agpat5, Q8CGN6); Phosphatidate cytidylyltransferase 2 (Cds2, Q99L43); Phosphatidate cytidylyltransferase 2 (Cds2, Q6NSU1); CDP-diacylglycerol--glycerol-3-phosphate 3-phosphatidyltransferase, mitochondrial (Pgs1, Q8BHF7); CDP-diacylglycerol--glycerol-3-phosphate 3-phosphatidyltransferase, mitochondrial (Pgs1, Q8R4R7); Phosphatidylglycerophosphatase and protein-tyrosine phosphatase 1 (Ptpmt1, Q66GT5); Phosphatidylglycerophosphatase and protein-tyrosine phosphatase 1 (Ptpmt1, Q9D622); Glycerol-3-phosphate acyltransferase; Cardiolipin synthase

Genes in the diagram:
Gpam, Crls1

Metabolites:
Anteisotridecanoyl-CoA; CDP-DG(18:2(9Z,11Z)/i-19:0); CDP-DG(a-13:0/i-21:0); Coenzyme A; Cytidine monophosphate; Cytidine triphosphate; Dihydroxyacetone phosphate; Glycerol 3-phosphate; Hydrogen Ion; Isoheneicosanoyl-CoA; LysoPA(a-13:0/0:0); NAD; NADH; PA(a-13:0/i-21:0); PG(16:0/16:0); PGP(a-13:0/i-21:0); Phosphate; Pyrophosphate; Water

References:
PMID 3027100, PMID 3755721, PMID 3015943, PMID 1721057, PMID 16682971, PMID 16141072